B_producta (DriesClose/Validation-PaRMMoSaHN): docosahexaenoate biosynthesis III (6-desaturase, mammals)
Organism: an organism or community that the file does not name
41 reactions and 2 genes.

1. Succinyl-CoA:acetyl-CoA C-acyltransferase, EC 2.3.1.9, 2.3.1.16
   CoA + 3-Oxoadipyl-CoA → Acetyl-CoA + Succinyl-CoA  (cytosol)
   Genes: OCPOBL_18985

2. acetyl-CoA:propanoyl-CoA 2-C-acetyltransferase, EC 2.3.1.9, 2.3.1.16
   Acetyl-CoA + Propionyl-CoA ⇌ CoA + 2-Methylacetoacetyl-CoA  (cytosol)
   Genes: OCPOBL_18985

3. butanoyl-CoA:acetyl-CoA C-butanoyltransferase, EC 2.3.1.9, 2.3.1.16
   Acetyl-CoA + Butyryl-CoA ⇌ CoA + 3-Oxohexanoyl-CoA  (cytosol)
   Genes: OCPOBL_18985

4. Octanoyl-CoA:acetyl-CoA C-acyltransferase, EC 2.3.1.9, 2.3.1.16
   Acetyl-CoA + Octanoyl-CoA ⇌ CoA + 3-Oxodecanoyl-CoA  (cytosol)
   Genes: OCPOBL_18985

5. myristoyl-CoA:acetylCoA C-myristoyltransferase, EC 2.3.1.9, 2.3.1.16
   Acetyl-CoA + Myristoyl-CoA ⇌ CoA + 3-Oxopalmitoyl-CoA  (cytosol)
   Genes: OCPOBL_18985

6. Decanoyl-CoA:acetyl-CoA C-acyltransferase, EC 2.3.1.9, 2.3.1.16
   Acetyl-CoA + Decanoyl-CoA ⇌ CoA + 3-Oxododecanoyl-CoA  (cytosol)
   Genes: OCPOBL_18985

7. Hexanoyl-CoA:acetyl-CoA C-acyltransferase, EC 2.3.1.9, 2.3.1.16
   Acetyl-CoA + Hexanoyl-CoA ⇌ CoA + 3-Oxooctanoyl-CoA  (cytosol)
   Genes: OCPOBL_18985

8. rxn03796, EC 2.3.1.9, 2.3.1.16
   CoA + Benzoyl acetyl-CoA ⇌ H+ + Acetyl-CoA + Benzoyl-CoA  (cytosol)
   Genes: OCPOBL_18985

9. Acyl-CoA:acetyl-CoA C-acyltransferase, EC 2.3.1.9, 2.3.1.16
   Acetyl-CoA + Acyl-CoA ⇌ CoA + 3-Oxoacyl-CoA  (cytosol)
   Genes: OCPOBL_18985

10. Lauroyl-CoA:acetyl-CoA C-acyltransferase, EC 2.3.1.9, 2.3.1.16
   Acetyl-CoA + Lauroyl-CoA ⇌ CoA + 3-Oxotetradecanoyl-CoA  (cytosol)
   Genes: OCPOBL_18985

11. rxn07681, EC 2.3.1.9, 2.3.1.16
   Acetyl-CoA + OPC6-CoA ⇌ CoA + 3-Oxo-OPC8-CoA  (cytosol)
   Genes: OCPOBL_18985

12. rxn07685, EC 2.3.1.9, 2.3.1.16
   Acetyl-CoA + OPC4-CoA ⇌ CoA + 3-Oxo-OPC6-CoA  (cytosol)
   Genes: OCPOBL_18985

13. rxn07689, EC 2.3.1.9, 2.3.1.16
   Acetyl-CoA + (+)-7-Isojasmonic acid CoA ⇌ CoA + 3-Oxo-OPC4-CoA  (cytosol)
   Genes: OCPOBL_18985

14. rxn07727, EC 2.3.1.9, 2.3.1.16
   Acetyl-CoA + (4Z,7Z,10Z,13Z,16Z,19Z)-Docosahexaenoyl-CoA ⇌ CoA + (6Z,9Z,12Z,15Z,18Z,21Z)-3-Oxotetracosahexa-6,9,12,15,18,21-enoyl-CoA  (cytosol)
   Genes: OCPOBL_18985

15. rxn07743, EC 2.3.1.9, 2.3.1.16
   Acetyl-CoA + (4Z,7Z,10Z,13Z,16Z)-Docosapentaenoyl-CoA ⇌ CoA + (6Z,9Z,12Z,15Z,18Z)-3-Oxotetracosapenta-6,9,12,15,18-enoyl-CoA  (cytosol)
   Genes: OCPOBL_18985

16. 7-methyl-3-oxo-6-octenoyl-CoA:acetyl-CoA C-acyltransferase, EC 2.3.1.9, 2.3.1.16
   CoA + 7-Methyl-3-oxo-6-octenoyl-CoA ⇌ Acetyl-CoA + 5-Methylhex-4-enoyl-CoA  (cytosol)
   Genes: OCPOBL_18985

17. 3-methylcrotonyl-CoA:acetyl-CoA C-acyltransferase, EC 2.3.1.9, 2.3.1.16
   CoA + 5-Methyl-3-oxo-4-hexenoyl-CoA ⇌ H+ + Acetyl-CoA + Dimethylacryloyl-CoA  (cytosol)
   Genes: OCPOBL_18985

18. 3-Hydroxyisopentyl-CoA hydro-lyase, EC 4.2.1.17
   3-Hydroxyisovaleryl-CoA ⇌ H2O + H+ + Dimethylacryloyl-CoA  (cytosol)
   Genes: OCPOBL_18980

19. 3-Hydroxypropionyl-CoA hydro-lyase, EC 4.2.1.116
   3-Hydroxypropanoyl-CoA ⇌ H2O + Acrylyl-CoA  (cytosol)
   Genes: OCPOBL_18980

20. (S)-3-Hydroxydodecanoyl-CoA hydro-lyase, EC 4.2.1.74
   (S)-3-Hydroxydodecanoyl-CoA ⇌ H2O + (2E)-Dodecenoyl-CoA  (cytosol)
   Genes: OCPOBL_18980

21. (2S,3S)-3-Hydroxy-2-methylbutanoyl-CoA hydro-liase, EC 4.2.1.17
   2-methyl-3-hydroxy-butyryl-CoA ⇌ H2O + Tiglyl-CoA  (cytosol)
   Genes: OCPOBL_18980

22. Enoyl-CoA-hydratase-1, EC 4.2.1.17
   H2O + H+ + Tiglyl-CoA ⇌ 3-Hydroxy-2-methyl-butyryl-CoA  (cytosol)
   Genes: OCPOBL_18980

23. (S)-3-Hydroxyisobutyryl-CoA hydro-lyase, EC 4.2.1.17
   H2O + Methacrylyl-CoA ⇌ (S)-3-Hydroxyisobutyryl-CoA  (cytosol)
   Genes: OCPOBL_18980

24. (S)-3-Hydroxyhexadecanoyl-CoA hydro-lyase, EC 4.2.1.74
   (S)-3-Hydroxyhexadecanoyl-CoA ⇌ H2O + (2E)-Hexadecenoyl-CoA  (cytosol)
   Genes: OCPOBL_18980

25. (S)-3-Hydroxytetradecanoyl-CoA hydro-lyase, EC 4.2.1.74
   (S)-3-Hydroxytetradecanoyl-CoA ⇌ H2O + (2E)-Tetradecenoyl-CoA  (cytosol)
   Genes: OCPOBL_18980

26. (S)-Hydroxydecanoyl-CoA hydro-lyase, EC 4.2.1.74
   (S)-Hydroxydecanoyl-CoA ⇌ H2O + (2E)-Decenoyl-CoA  (cytosol)
   Genes: OCPOBL_18980

27. (S)-Hydroxyoctanoyl-CoA hydro-lyase, EC 4.2.1.74
   (S)-Hydroxyoctanoyl-CoA ⇌ H2O + (2E)-Octenoyl-CoA  (cytosol)
   Genes: OCPOBL_18980

28. (S)-Hydroxyhexanoyl-CoA hydro-lyase, EC 4.2.1.74
   (S)-Hydroxyhexanoyl-CoA ⇌ H2O + (2E)-Hexenoyl-CoA  (cytosol)
   Genes: OCPOBL_18980

29. acetyl-CoA C-acyltransferase, putative / 3-ketoacyl-CoA thiolase, putative, EC 2.3.1.9, 2.3.1.16
   CoA + 3alpha,7alpha-Dihydroxy-5beta-24-oxocholestanoyl-CoA → Propionyl-CoA + Chenodeoxyglycocholoyl-CoA  (cytosol)
   Genes: OCPOBL_18985

30. cis-2-Methyl-5-isopropylhexa-2,5-dienoyl-CoA hydro-lyase, EC 4.2.1.17
   H2O + cis-2-Methyl-5-isopropylhexa-2,5-dienoyl-CoA ⇌ 3-Hydroxy-2,6-dimethyl-5-methylene-heptanoyl-CoA  (cytosol)
   Genes: OCPOBL_18980

31. trans-2-Methyl-5-isopropylhexa-2,5-dienoyl-CoA hydro-lyase, EC 4.2.1.17
   H2O + trans-2-Methyl-5-isopropylhexa-2,5-dienoyl-CoA ⇌ 3-Hydroxy-2,6-dimethyl-5-methylene-heptanoyl-CoA  (cytosol)
   Genes: OCPOBL_18980

32. (3S)-3-hydroxyacyl-CoA hydro-lyase, EC 4.2.1.17
   H2O + 5-Carboxy-2-pentenoyl-CoA ⇌ H+ + (3S)-3-Hydroxyadipyl-CoA  (cytosol)
   Genes: OCPOBL_18980

33. (3S)-3-Hydroxyacyl-CoA hydro-lyase, EC 4.2.1.74
   (S)-3-Hydroxyacyl-CoA ⇌ H2O + trans-2-Enoyl-CoA  (cytosol)
   Genes: OCPOBL_18980

34. (3R)-3-Hydroxyacyl-CoA hydro-lyase, EC 4.2.1.17
   (R)-3-Hydroxyacyl-CoA ⇌ H2O + cis-2,3-Dehydroacyl-CoA  (cytosol)
   Genes: OCPOBL_18980

35. rxn07679, EC 4.2.1.74
   3-Hydroxy-OPC8-CoA ⇌ H2O + trans-2-Enoyl-OPC8-CoA  (cytosol)
   Genes: OCPOBL_18980

36. rxn07683, EC 4.2.1.74
   3-Hydroxy-OPC6-CoA ⇌ H2O + trans-2-Enoyl-OPC6-CoA  (cytosol)
   Genes: OCPOBL_18980

37. rxn07687, EC 4.2.1.74
   3-Hydroxy-OPC4-CoA ⇌ H2O + trans-2-Enoyl-OPC4-CoA  (cytosol)
   Genes: OCPOBL_18980

38. 3-hydroxy-5-methylhex-4-enoyl-CoA hydro-lyase, EC 4.2.1.17
   H2O + (2E)-5-Methylhexa-2,4-dienoyl-CoA ⇌ 3-Hydroxy-5-methylhex-4-enoyl-CoA  (cytosol)
   Genes: OCPOBL_18980

39. 3-hydroxyacyl-CoA dehydratase (3-hydroxyoctadecanoyl-CoA), EC 4.2.1.17
   (S)-3-Hydroxyoctadecanoyl-CoA ⇌ H2O + (2E)-Octadecenoyl-CoA  (cytosol)
   Genes: OCPOBL_18980

40. 3-ketoacyl-CoA thiolase, EC 2.3.1.9, 2.3.1.16
   CoA + 3-Oxostearoyl-CoA → H+ + Acetyl-CoA + Palmitoyl-CoA  (cytosol)
   Genes: OCPOBL_18985

41. Enoyl-CoA hydratase, EC 4.2.1.17
   H2O + H+ + Methacrylyl-CoA ⇌ 3-Hydroxyisobutyryl-CoA  (cytosol)
   Genes: OCPOBL_18980

Genes: OCPOBL_18985, OCPOBL_18980